A KEGG organism pathway
Organism: Acinetobacter sp. AS23 (Prokaryotes > Bacteria > other Gammaproteobacteria > Acinetobacter)
Genes are placed on KEGG's reference pathway by orthology. The organism may not use every step.
Only part of this genome's gene assignments is listed here.

Reaction sequence 1 (genes listed for only part of it)
(1) D-Erythrose 4-phosphate <=> 4-Phospho-D-erythronate. Reaction R01825.
(2) 4-Phospho-D-erythronate <=> 2-Oxo-3-hydroxy-4-phosphobutanoate. Reaction R04210.
(3) 2-Oxo-3-hydroxy-4-phosphobutanoate <=> O-Phospho-4-hydroxy-L-threonine. O-Phospho-4-hydroxy-L-threonine + 2-Oxoglutarate <=> 2-Oxo-3-hydroxy-4-phosphobutanoate + L-Glutamate (R05085, EC 2.6.1.52). Catalysed by phosphoserine aminotransferase: serC (K6I41_04395).
(4) O-Phospho-4-hydroxy-L-threonine => 2-Amino-3-oxo-4-phosphonooxybutyrate. O-Phospho-4-hydroxy-L-threonine + NAD+ <=> 2-Amino-3-oxo-4-phosphonooxybutyrate + NADH + H+ (R05681, EC 1.1.1.262). Catalysed by 4-hydroxythreonine-4-phosphate dehydrogenase: pdxA (K6I41_02580).
(5) 2-Amino-3-oxo-4-phosphonooxybutyrate => 3-Amino-2-oxopropyl phosphate. 2-Amino-3-oxo-4-phosphonooxybutyrate <=> 3-Amino-2-oxopropyl phosphate + CO2 (R07406, EC 1.1.1.262). Catalysed by 4-hydroxythreonine-4-phosphate dehydrogenase: pdxA.
(6) 3-Amino-2-oxopropyl phosphate => Pyridoxine phosphate. Reaction R05838.
(7) Pyridoxine phosphate => Pyridoxal phosphate. Pyridoxine phosphate + Oxygen <=> Hydrogen peroxide + Pyridoxal phosphate (R00278, EC 1.4.3.5). Catalysed by pyridoxamine 5'-phosphate oxidase: pdxH (K6I41_00805).

Further reactions
* O-Phospho-4-hydroxy-L-threonine => 4-Hydroxy-L-threonine. O-Phospho-4-hydroxy-L-threonine + H2O <=> 4-Hydroxy-L-threonine + Orthophosphate (R05086, EC 4.2.3.1). Catalysed by threonine synthase: thrC (K6I41_17780).
* Pyridoxine <=> Pyridoxal. Pyridoxine + Oxygen <=> Pyridoxal + Hydrogen peroxide (R01711, EC 1.4.3.5). Catalysed by pyridoxamine 5'-phosphate oxidase: pdxH.
* Pyridoxamine phosphate => Pyridoxal phosphate. Pyridoxamine phosphate + H2O + Oxygen <=> Pyridoxal phosphate + Ammonia + Hydrogen peroxide (R00277, EC 1.4.3.5). Catalysed by pyridoxamine 5'-phosphate oxidase: pdxH.
* Pyridoxamine <=> Pyridoxal. Pyridoxamine + H2O + Oxygen <=> Pyridoxal + Ammonia + Hydrogen peroxide (R01710, EC 1.4.3.5). Catalysed by pyridoxamine 5'-phosphate oxidase: pdxH.

Name of this pathway: Vitamin B6 metabolism - Acinetobacter sp. AS23
KEGG pathway aasz00750
Class: Metabolism > Metabolism of cofactors and vitamins
